A KEGG organism pathway
Organism: Cardinium endosymbiont of Sogatella furcifera (Prokaryotes > Bacteria > Bacteroidota > Cardinium)
Projected from a reference pathway through KEGG orthologs, so not all of it need apply to this organism.

## Reactions
- [Dihydrolipoyllysine-residue succinyltransferase] S-glutaryldihydrolipoyllysine => Glutaryl-CoA. Glutaryl-CoA + Enzyme N6-(dihydrolipoyl)lysine <=> CoA + [Dihydrolipoyllysine-residue succinyltransferase] S-glutaryldihydrolipoyllysine (R02571, EC 2.3.1.61). Catalysed by 2-oxoglutarate dehydrogenase E2 component (dihydrolipoamide succinyltransferase): CE557_376.
- Enzyme N6-(dihydrolipoyl)lysine => Enzyme N6-(lipoyl)lysine. Enzyme N6-(dihydrolipoyl)lysine + NAD+ <=> Enzyme N6-(lipoyl)lysine + NADH + H+ (R07618, EC 1.8.1.4). Catalysed by dihydrolipoyl dehydrogenase: CE557_470.

This pathway is Lysine degradation - Cardinium endosymbiont of Sogatella furcifera.
KEGG pathway cec00310
Class: Metabolism > Amino acid metabolism
